Glycerophospholipid metabolism - Nostoc sp. UHCC 0926
KEGG pathway nosq00564
Organism: Nostoc sp. UHCC 0926 (Prokaryotes > Bacteria > Cyanobacteriota > Nostoc)
Genes are placed on KEGG's reference pathway by orthology. The organism may not use every step.
Only part of this genome's gene assignments is listed here.
Class: Metabolism > Lipid metabolism

## Reactions
- sn-Glycerol 3-phosphate => 1-Acyl-sn-glycerol 3-phosphate. Acyl phosphate + sn-Glycerol 3-phosphate <=> 1-Acyl-sn-glycerol 3-phosphate + Orthophosphate (R12241, EC 2.3.1.275). Catalysed by acyl phosphate:glycerol-3-phosphate acyltransferase: plsY (PQG02_01215).
- CDP-diacylglycerol => Phosphatidylglycerophosphate. CDP-diacylglycerol + sn-Glycerol 3-phosphate <=> CMP + Phosphatidylglycerophosphate (R01801, EC 2.7.8.5). Catalysed by CDP-diacylglycerol---glycerol-3-phosphate 3-phosphatidyltransferase: pgsA (PQG02_15305).
- Phosphatidylglycerol => Cardiolipin. 2 Phosphatidylglycerol <=> Cardiolipin + Glycerol (R07390, EC 2.7.8.-). Catalysed by cardiolipin synthase A/B: cls (PQG02_28995).
